4-aminobutanoate degradation V in Phenylobacterium zucineum
Subsystem of Phenylobacterium-zucineum (paromita98/RECONSTRUCTION-OF-GENOME-SCALE-METABOLIC-MODEL), a genome-scale metabolic model of Phenylobacterium zucineum. It holds 8 reactions and 10 genes.

1. Butyryl-CoA dehydrogenase (Etf complex) (rxn90001_c0), EC 1.3.1.109
   2 NADH + Crotonyl-CoA + 2 Oxidizedferredoxin → 2 NAD + Butyryl-CoA + 2 Reducedferredoxin  (cytosol)
   Genes: NC_011144_1_1461261_1462418 or NC_011144_1_1885801_1884668 or NC_011144_1_2678619_2677510 or NC_011144_1_2740088_2738955 or NC_011144_1_2898465_2897332 or NC_011144_1_392326_391217 or NC_011144_1_984620_985723

2. Butanoyl-CoA:acetate CoA-transferase (rxn00875_c0), EC 2.8.3.1, 2.8.3.8
   Acetate + Butyryl-CoA ⇌ Acetyl-CoA + Butyrate  (cytosol)
   Genes: NC_011144_1_312706_313386 and NC_011144_1_313412_314047

3. Acetoacetyl-CoA:acetate CoA-transferase (rxn00990_c0), EC 2.8.3.1, 2.8.3.8
   Acetate + Acetoacetyl-CoA ⇌ Acetyl-CoA + Acetoacetate  (cytosol)
   Genes: NC_011144_1_312706_313386 and NC_011144_1_313412_314047

4. 3-hydroxy-5-oxohexanoyl-CoA:acetate CoA-transferase (rxn07623_c0), EC 2.8.3.1, 2.8.3.8
   H+ + Acetyl-CoA + 3-Hydroxy-5-oxohexanoate ⇌ Acetate + 3-Hydroxy-5-oxohexanoyl-CoA  (cytosol)
   Genes: NC_011144_1_312706_313386 and NC_011144_1_313412_314047

5. Acyl-CoA:acetate CoA-transferase (rxn05833_c0), EC 2.8.3.1, 2.8.3.8
   Acetate + Acyl-CoA → H+ + Acetyl-CoA + Alkanate  (cytosol)
   Genes: NC_011144_1_312706_313386 and NC_011144_1_313412_314047

6. Acetyl-CoA:hexanoate-CoA transferase (rxn08733_c0), EC 2.8.3.1, 2.8.3.8
   Acetyl-CoA + Hexanoate ⇌ Acetate + Hexanoyl-CoA  (cytosol)
   Genes: NC_011144_1_312706_313386 and NC_011144_1_313412_314047

7. L-Glutamate:NAD+ oxidoreductase (deaminating) (rxn00182_c0), EC 1.4.1.3
   H2O + NAD + L-Glutamate ⇌ H+ + NH3 + NADH + 2-Oxoglutarate  (cytosol)
   Genes: NC_011144_1_3301074_3299749

8. beta-alanine:2-oxoglutarate aminotransferase (rxn00657_c0), EC 2.6.1.120
   2-Oxoglutarate + beta-Alanine ⇌ L-Glutamate + 3-Oxopropanoate  (cytosol)

Genes: NC_011144_1_3301074_3299749, NC_011144_1_312706_313386, NC_011144_1_313412_314047, NC_011144_1_1461261_1462418, NC_011144_1_1885801_1884668, NC_011144_1_2678619_2677510, NC_011144_1_2740088_2738955, NC_011144_1_2898465_2897332, NC_011144_1_392326_391217, NC_011144_1_984620_985723